Transport, solvent extrusion in an organism or community that the file does not name
Subsystem of Caulo (uditakankananonononono/mega27-02-virtual-cell), a genome-scale metabolic model of an organism or community that the file does not name. It holds 14 reactions and 9 genes.
The model file names no subsystems; reactions are grouped by the subsystem or pathway that their identifiers have in BiGG, VMH, KEGG or MetaCyc, so a group may be only a fragment of its pathway.

reaction | equation | compartment | EC | gene rule | PMID
Ampicilin  transport out via proton antiport TtgABC system  cytoplasmexternal | Ampicillin [cytosol] + H+ [periplasm] -> Ampicillin [extracellular space] + H+ [cytosol] | several | - | (CCNA_00849 and CCNA_00850) or (CCNA_02404 and CCNA_03808 and CCNA_03809) | -
Ampicilin  transport out via proton antiport TtgABC system  periplasmexternal | Ampicillin [periplasm] + H+ [periplasm] -> Ampicillin [extracellular space] + H+ [cytosol] | several | - | (CCNA_00849 and CCNA_00850) or (CCNA_02404 and CCNA_03808 and CCNA_03809) | -
Chloramphenicol extrusion | Chloramphenicol [cytosol] + H+ [periplasm] -> Chloramphenicol [extracellular space] + H+ [cytosol] | several | - | (CCNA_00849 and CCNA_00850) or (CCNA_02404 and CCNA_03808 and CCNA_03809) | -
Formaldehyde extrusion pump | Formaldehyde [cytosol] + H+ [periplasm] -> Formaldehyde [extracellular space] + H+ [cytosol] | several | - | CCNA_01261 and CCNA_01262 and CCNA_01863 | -
Indole 3 acetic acid export  periplasm | H+ [periplasm] + Indole 3 acetate [cytosol] -> H+ [cytosol] + Indole 3 acetate [periplasm] | several | - | CCNA_02609 | -
Indole transport out via proton antiport  cytosolexternal | H+ [periplasm] + Indole [cytosol] -> H+ [cytosol] + Indole [extracellular space] | several | - | (CCNA_00849 and CCNA_00850) or (CCNA_02404 and CCNA_03808 and CCNA_03809) | -
Indole transport out via proton antiport  periplasmexternal | H+ [periplasm] + Indole [periplasm] -> H+ [cytosol] + Indole [extracellular space] | several | - | (CCNA_00849 and CCNA_00850) or (CCNA_02404 and CCNA_03808 and CCNA_03809) | -
M xylene  transport out via proton antiport  cytosolexternal | H+ [periplasm] + M-Xylene [cytosol] -> H+ [cytosol] + M-Xylene [extracellular space] | several | - | (CCNA_00849 and CCNA_00850) or (CCNA_02404 and CCNA_03808 and CCNA_03809) | -
M xylene transport out via proton antiport  periplasmexternal | H+ [periplasm] + M-Xylene [periplasm] -> H+ [cytosol] + M-Xylene [extracellular space] | several | - | (CCNA_00849 and CCNA_00850) or (CCNA_02404 and CCNA_03808 and CCNA_03809) | -
P xylene  transport out via proton antiport  cytosolexternal | H+ [periplasm] + P-methyltoluene [cytosol] -> H+ [cytosol] + P-methyltoluene [extracellular space] | several | - | (CCNA_00849 and CCNA_00850) or (CCNA_02404 and CCNA_03808 and CCNA_03809) | -
P xylene transport out via proton antiport  periplasmexternal | H+ [periplasm] + P-methyltoluene [periplasm] -> H+ [cytosol] + P-methyltoluene [extracellular space] | several | - | (CCNA_00849 and CCNA_00850) or (CCNA_02404 and CCNA_03808 and CCNA_03809) | -
Toluene  transport out via proton antiport  cytosolexternal | H+ [periplasm] + Toluene [cytosol] -> H+ [cytosol] + Toluene [extracellular space] | several | - | (CCNA_00849 and CCNA_00850) or (CCNA_02404 and CCNA_03808 and CCNA_03809) | -
Toluene transport out via proton antiport  periplasmexternal | H+ [periplasm] + Toluene [periplasm] -> H+ [cytosol] + Toluene [extracellular space] | several | - | (CCNA_00849 and CCNA_00850) or (CCNA_02404 and CCNA_03808 and CCNA_03809) | -
Tetracycline transport via TtgABC  system | H+ [periplasm] + Tetracycline [cytosol] -> H+ [cytosol] + Tetracycline [extracellular space] | several | - | (CCNA_00849 and CCNA_00850) or (CCNA_02404 and CCNA_03808 and CCNA_03809) | -